One subsystem of YL58 (AGStecher/OMM12-Resource), a genome-scale metabolic model of Blautia producta: 5 reactions and 3 genes.

- ATP + L-Glutamate <=> ADP + L-Glutamyl 5-phosphate in the cytosol. ATP:L-glutamate 5-phosphotransferase (EC 2.7.2.11), encoded by QQQ93100_1. KEGG R00239; MetaNetX MNXR100277.
- H+ + NADPH + L-Glutamyl 5-phosphate => Phosphate + NADP + L-Glutamate5-semialdehyde in the cytosol. L-glutamate-5-semialdehyde:NADP+ 5-oxidoreductase (phosphorylating) (EC 1.2.1.41), encoded by QQQ91922_1. KEGG R03313; MetaNetX MNXR99896.
- L-Glutamate5-semialdehyde => H2O + H+ + 1-Pyrroline-5-carboxylate in the cytosol. L-glutamate 5-semialdehyde dehydratase (spontaneous), no gene assigned. KEGG R03314; MetaNetX MNXR99897.
- NADPH + L-Glutamyl 1-phosphate => Phosphate + NADP + L-Glutamate1-semialdehyde in the cytosol. (S)-4-Amino-5-oxopentanoate:NADP+ 5-oxidoreductase (EC 1.2.1.41), encoded by QQQ91922_1.
- L-Proline + Ubiquinone-8 => H+ + 1-Pyrroline-5-carboxylate + Ubiquinol-8 in the cytosol. proline oxidase (EC 1.5.1.2), encoded by QQQ93840_1.

Genes: QQQ93100_1, QQQ91922_1, QQQ93840_1

Subsystem: L-Ndelta-acetylornithine biosynthesis